Histidine metabolism in an organism or community that the file does not name
Subsystem of ST32115_grampos_2022gapclosed (jeremymchacon/comets_protocols), a genome-scale metabolic model of an organism or community that the file does not name. It holds 16 reactions and 18 genes.
The model file names no subsystems; reactions are grouped by the subsystem or pathway that their identifiers have in BiGG, VMH, KEGG or MetaCyc, so a group may be only a fragment of its pathway.

- Allantoate + H2O <-> (-)-Ureidoglycolate + Urea in the cytosol. Allantoate amidinohydrolase  reversible (EC 3.5.3.4), encoded by G_ST2845481805 or ST2845484840.
- ATP + Alpha-D-Ribose 5-phosphate <-> AMP + H+ + 5-Phospho-alpha-D-ribose 1-diphosphate in the cytosol. Phosphoribosylpyrophosphate synthetase (EC 2.7.6.1), encoded by ST2845481855.
- ATP + 5-Phospho-alpha-D-ribose 1-diphosphate -> Diphosphate + 1-(5-Phosphoribosyl)-ATP in the cytosol. ATP phosphoribosyltransferase (EC 2.4.2.17), encoded by ST2845486240.
- H2O + 1-(5-Phosphoribosyl)-ATP -> H+ + Diphosphate + 1-(5-Phosphoribosyl)-AMP in the cytosol. Phosphoribosyl-ATP pyrophosphatase (EC 3.6.1.31), encoded by ST2845486241.
- H2O + 1-(5-Phosphoribosyl)-AMP -> 1-(5-Phosphoribosyl)-5-[(5-phosphoribosylamino)methylideneamino]imidazole-4-carboxamide in the cytosol. Phosphoribosyl-AMP cyclohydrolase (EC 3.5.4.19), encoded by ST2845487481.
- 1-(5-Phosphoribosyl)-5-[(5-phosphoribosylamino)methylideneamino]imidazole-4-carboxamide <-> 5-[(5-phospho-1-deoxyribulos-1-ylamino)methylideneamino]-1-(5-phosphoribosyl)imidazole-4-carboxamide in the cytosol. 1-(5-phosphoribosyl)-5-[(5-phosphoribosylamino)methylideneamino)imidazole-4-carboxamide isomerase (EC 5.3.1.16), encoded by ST2845487477.
- L-Glutamine + 5-[(5-phospho-1-deoxyribulos-1-ylamino)methylideneamino]-1-(5-phosphoribosyl)imidazole-4-carboxamide -> 5-Amino-1-(5-Phospho-D-ribosyl)imidazole-4-carboxamide + D-erythro-1-(Imidazol-4-yl)glycerol 3-phosphate + L-Glutamate + H+ in the cytosol. Imidazole-glycerol-3-phosphate synthase (EC 4.1.3.-), encoded by ST2845487479.
- D-erythro-1-(Imidazol-4-yl)glycerol 3-phosphate -> H2O + 3-(Imidazol-4-yl)-2-oxopropyl phosphate in the cytosol. Imidazoleglycerol-phosphate dehydratase (EC 4.2.1.19), encoded by ST2845487474.
- L-Glutamate + 3-(Imidazol-4-yl)-2-oxopropyl phosphate -> 2-Oxoglutarate + L-Histidinol phosphate in the cytosol. Histidinol-phosphate transaminase (EC 2.6.1.9), encoded by G_ST2845482584 or ST2845486713 or ST2845487473.
- H2O + L-Histidinol phosphate -> L-Histidinol + Phosphate in the cytosol. Histidinol-phosphatase (EC 3.1.3.15), encoded by ST2845484888.
- H2O + L-Histidinol + 2 NAD+ -> 3 H+ + L-Histidine + 2 NADH in the cytosol. Histidinol dehydrogenase (EC 1.1.1.23), encoded by ST2845487472.
- L-Histidine -> Ammonium + Urocanate in the cytosol. Histidase r (EC 4.3.1.3), encoded by ST2845483515.
- H2O + Urocanate -> 4-Imidazolone-5-propanoate in the cytosol. Urocanase (EC 4.2.1.49), encoded by ST2845481806.
- H2O + 4-Imidazolone-5-propanoate -> H+ + N-Formimidoyl-L-glutamate in the cytosol. Imidazolonepropionase (EC 3.5.2.7), encoded by ST2845481803.
- 2 H+ + H2O + N-Formimidoyl-L-glutamate -> Ammonia + N-Formyl-L-glutamate in the cytosol. FORGLUIH (EC 3.5.3.13), encoded by ST2845481804.
- H2O + N-Formyl-L-glutamate -> Formate + L-Glutamate + 2 H+ in the cytosol. N-Formyl-L-glutamate amidohydrolase (EC 3.5.1.68), no gene assigned.